Metabolic pathways - Amycolatopsis keratiniphila (part 9 of 9)
KEGG pathway aoi01100
Organism: Amycolatopsis keratiniphila (Prokaryotes > Bacteria > Actinomycetota > Amycolatopsis)
The steps and any description are KEGG's general ones. This genome's genes are matched to them by orthology.

Further reactions
ADP-ribose <=> D-Ribose 5-phosphate. ADP-ribose + H2O <=> AMP + D-Ribose 5-phosphate (R01054, EC 3.6.1.13, 3.6.1.-). Catalysed by ADP-ribose diphosphatase: nudF (AORI_3341); ADP-ribose diphosphatase: AORI_P043.
Butanal <=> Butanoyl-CoA. Butanal + CoA + NAD+ <=> Butanoyl-CoA + NADH + H+ (R01172, EC 1.2.1.10). Catalysed by acetaldehyde dehydrogenase: mhpF.
O-Acetyl-L-homoserine <=> L-Homocysteine. O-Acetyl-L-homoserine + Hydrogen sulfide <=> L-Homocysteine + Acetate (R01287, EC 2.5.1.49). Catalysed by O-acetylhomoserine (thiol)-lyase: metY.
5-Methylcytosine <=> Thymine. 5-Methylcytosine + H2O <=> Thymine + Ammonia (R01411, EC 3.5.4.1). Catalysed by cytosine/creatinine deaminase: codA.
D-Xylose <=> D-Xylulose (R01432, EC 5.3.1.5). Catalysed by xylose isomerase: xylA.
D-Xylose <=> Xylitol. Xylitol + Oxygen <=> D-Xylose + Hydrogen peroxide (R07152, EC 1.1.3.41). Catalysed by alditol oxidase: AORI_3521.
Cob(I)alamin <=> Cobamide coenzyme. ATP + Cob(I)alamin <=> Triphosphate + Cobamide coenzyme (R01492, EC 2.5.1.17). Catalysed by cob(I)alamin adenosyltransferase: cobA; cob(I)alamin adenosyltransferase: cobO.
Deoxycytidine <=> dCMP. dCMP + H2O <=> Deoxycytidine + Orthophosphate (R01664, EC 3.1.3.5). Catalysed by 5'-nucleotidase: AORI_7927; 5'-nucleotidase: nagD; 5'/3'-nucleotidase: surE.
Pyridoxal <=> Pyridoxine. Pyridoxine + NADP+ <=> Pyridoxal + NADPH + H+ (R01708, EC 1.1.1.65). Catalysed by pyridoxine 4-dehydrogenase: AORI_1298, AORI_1508, AORI_5576.
Pyridoxal <=> Pyridoxamine. Pyridoxamine + H2O + Oxygen <=> Pyridoxal + Ammonia + Hydrogen peroxide (R01710, EC 1.4.3.5). Catalysed by pyridoxamine 5'-phosphate oxidase: pdxH.
Pyridoxal <=> Pyridoxine. Pyridoxine + Oxygen <=> Pyridoxal + Hydrogen peroxide (R01711, EC 1.4.3.5). Catalysed by pyridoxamine 5'-phosphate oxidase: pdxH.
(R)-S-Lactoylglutathione <=> (R)-Lactate. (R)-S-Lactoylglutathione + H2O <=> Glutathione + (R)-Lactate (R01736, EC 3.1.2.6). Catalysed by hydroxyacylglutathione hydrolase: AORI_4412.
O-Acetyl-L-homoserine <=> L-Homoserine. Acetyl-CoA + L-Homoserine <=> CoA + O-Acetyl-L-homoserine (R01776, EC 2.3.1.31). Catalysed by homoserine O-acetyltransferase/O-succinyltransferase: metX.
Quinate <=> 3-Dehydroquinate. Quinate + NAD+ <=> 3-Dehydroquinate + NADH + H+ (R01872, EC 1.1.1.24). Catalysed by quinate/shikimate dehydrogenase (NAD+): aroE.
D-Glucosamine <=> D-Glucosaminide. D-Glucosamine + D-Glucosaminide <=> D-Glucosaminide + H2O (R01966, EC 3.2.1.165). Catalysed by exo-1,4-beta-D-glucosaminidase: AORI_5124.
O-Acetyl-L-homoserine <=> L-Homocysteine. O-Acetyl-L-homoserine + Thiosulfate + Thioredoxin + H+ <=> L-Homocysteine + Sulfite + Thioredoxin disulfide + Acetate (R02026). Catalysed by cystathionine gamma-synthase: metB; O-acetylhomoserine (thiol)-lyase: metY.
Imidazole-4-acetaldehyde <=> Imidazole-4-acetate. Imidazole-4-acetaldehyde + NAD+ + H2O <=> Imidazole-4-acetate + NADH + H+ (R04065, EC 1.2.1.3). Catalysed by aldehyde dehydrogenase (NAD+): AORI_0884, betB, AORI_4136.
Nicotinamide-beta-riboside <=> Nicotinamide. Nicotinamide-beta-riboside + Orthophosphate <=> Nicotinamide + alpha-D-Ribose 1-phosphate (R02294, EC 2.4.2.1). Catalysed by purine-nucleoside phosphorylase: punA.
Nicotinamide-beta-riboside <=> Nicotinamide D-ribonucleotide. Nicotinamide D-ribonucleotide + H2O <=> Nicotinamide-beta-riboside + Orthophosphate (R02323, EC 3.1.3.5). Catalysed by 5'-nucleotidase: AORI_7927; 5'-nucleotidase: nagD; 5'/3'-nucleotidase: surE.
Nicotinamide D-ribonucleotide <=> NAD+. NAD+ + H2O <=> AMP + Nicotinamide D-ribonucleotide (R00103, EC 3.6.1.22). Catalysed by NAD+ diphosphatase: nudC.
Nicotinamide D-ribonucleotide <=> NAD+. ATP + Nicotinamide D-ribonucleotide <=> Diphosphate + NAD+ (R00137, EC 2.7.7.18). Catalysed by nicotinate-nucleotide adenylyltransferase: nadD.
Nicotinamide D-ribonucleotide <=> Nicotinate D-ribonucleotide. Nicotinamide D-ribonucleotide + H2O <=> Nicotinate D-ribonucleotide + Ammonia (R02322, EC 3.5.1.42). Catalysed by nicotinamide-nucleotide amidase: AORI_2266.
Deoxycytidine <=> Deoxyuridine. Deoxycytidine + H2O <=> Deoxyuridine + Ammonia (R02485, EC 3.5.4.5). Catalysed by cytidine deaminase: cdd.
Deoxyuridine <=> dUMP. ATP + Deoxyuridine <=> ADP + dUMP (R02099, EC 2.7.1.21). Catalysed by thymidine kinase: tdk.
Deoxyuridine <=> dUMP. dUMP + H2O <=> Deoxyuridine + Orthophosphate (R02102, EC 3.1.3.5). Catalysed by 5'-nucleotidase: AORI_7927; 5'-nucleotidase: nagD; 5'/3'-nucleotidase: surE.
Deoxyuridine <=> Uracil. Deoxyuridine + Orthophosphate <=> Uracil + 2-Deoxy-D-ribose 1-phosphate (R02484, EC 2.4.2.3, 2.4.2.4, 2.4.2.1). Catalysed by uridine phosphorylase: udp; thymidine phosphorylase: deoA; purine-nucleoside phosphorylase: punA.
beta-D-Fructose 6-phosphate <=> alpha-D-Glucose 6-phosphate. alpha-D-Glucose 6-phosphate <=> beta-D-Fructose 6-phosphate (R02740, EC 5.3.1.9). Catalysed by glucose-6-phosphate isomerase: pgi.
2-Deoxy-D-ribose 5-phosphate <=> D-Glyceraldehyde 3-phosphate. 2-Deoxy-D-ribose 5-phosphate <=> D-Glyceraldehyde 3-phosphate + Acetaldehyde (R01066, EC 4.1.2.4). Catalysed by deoxyribose-phosphate aldolase: deoC (AORI_0885).
2-Deoxy-D-ribose 5-phosphate <=> Deoxyribose. 2-Deoxy-D-ribose 5-phosphate + ADP <=> Deoxyribose + ATP (R02750, EC 2.7.1.15). Catalysed by ribokinase: rbsK, AORI_7873.
3-Oxoacyl-[acyl-carrier protein] <=> (3R)-3-Hydroxyacyl-[acyl-carrier protein]. (3R)-3-Hydroxyacyl-[acyl-carrier protein] + NADP+ <=> 3-Oxoacyl-[acyl-carrier protein] + NADPH + H+ (R02767, EC 1.1.1.100). Catalysed by 3-oxoacyl-[acyl-carrier protein] reductase: fabG.
(3R)-3-Hydroxyacyl-[acyl-carrier protein] <=> trans-2,3-Dehydroacyl-[acyl-carrier protein]. (3R)-3-Hydroxyacyl-[acyl-carrier protein] <=> trans-2,3-Dehydroacyl-[acyl-carrier protein] + H2O (R10208, EC 4.2.1.59). Catalysed by 3-hydroxyacyl-[acyl-carrier-protein] dehydratase: fabZ.
UDP-N-acetylmuramoyl-L-alanine <=> UDP-N-acetylmuramoyl-L-alanyl-D-glutamate. ATP + UDP-N-acetylmuramoyl-L-alanine + D-Glutamate <=> ADP + Orthophosphate + UDP-N-acetylmuramoyl-L-alanyl-D-glutamate (R02783, EC 6.3.2.9). Catalysed by UDP-N-acetylmuramoylalanine--D-glutamate ligase: murD (AORI_2296).
UDP-N-acetylmuramoyl-L-alanyl-gamma-D-glutamyl-L-lysine <=> UDPMurNAc(oyl-L-Ala-D-gamma-Glu-L-Lys-D-Ala-D-Ala). ATP + UDP-N-acetylmuramoyl-L-alanyl-gamma-D-glutamyl-L-lysine + D-Alanyl-D-alanine <=> ADP + Orthophosphate + UDPMurNAc(oyl-L-Ala-D-gamma-Glu-L-Lys-D-Ala-D-Ala) (R04573, EC 6.3.2.10). Catalysed by UDP-N-acetylmuramoyl-tripeptide--D-alanyl-D-alanine ligase: murF.
UDPMurNAc(oyl-L-Ala-D-gamma-Glu-L-Lys-D-Ala-D-Ala) <=> MurAc(oyl-L-Ala-D-gamma-Glu-L-Lys-D-Ala-D-Ala)-diphospho-undecaprenol. UDPMurNAc(oyl-L-Ala-D-gamma-Glu-L-Lys-D-Ala-D-Ala) + di-trans,poly-cis-Undecaprenyl phosphate <=> UMP + MurAc(oyl-L-Ala-D-gamma-Glu-L-Lys-D-Ala-D-Ala)-diphospho-undecaprenol (R05629, EC 2.7.8.13). Catalysed by phospho-N-acetylmuramoyl-pentapeptide-transferase: mraY.
MurAc(oyl-L-Ala-D-gamma-Glu-L-Lys-D-Ala-D-Ala)-diphospho-undecaprenol <=> Undecaprenyl-diphospho-N-acetylmuramoyl-(N-acetylglucosamine)-L-alanyl-gamma-D-glutamyl-L-lysyl-D-alanyl-D-alanine. MurAc(oyl-L-Ala-D-gamma-Glu-L-Lys-D-Ala-D-Ala)-diphospho-undecaprenol + UDP-N-acetyl-alpha-D-glucosamine <=> Undecaprenyl-diphospho-N-acetylmuramoyl-(N-acetylglucosamine)-L-alanyl-gamma-D-glutamyl-L-lysyl-D-alanyl-D-alanine + UDP (R05662, EC 2.4.1.227). Catalysed by UDP-N-acetylglucosamine--N-acetylmuramyl-(pentapeptide) pyrophosphoryl-undecaprenol N-acetylglucosamine transferase: murG.
XTP <=> Xanthosine 5'-phosphate. XTP + H2O <=> Xanthosine 5'-phosphate + Diphosphate (R02720, EC 3.6.1.66). Catalysed by XTP/dITP diphosphohydrolase: AORI_6485.
Pantetheine <=> Pantetheine 4'-phosphate. ATP + Pantetheine <=> ADP + Pantetheine 4'-phosphate (R02971, EC 2.7.1.33). Catalysed by type I pantothenate kinase: coaA; type III pantothenate kinase: coaX.
UDP-N-acetylmuramoyl-L-alanine <=> UDP-N-acetylmuramate. ATP + UDP-N-acetylmuramate + L-Alanine <=> ADP + Orthophosphate + UDP-N-acetylmuramoyl-L-alanine (R03193, EC 6.3.2.8). Catalysed by UDP-N-acetylmuramate--alanine ligase: murC (AORI_2299).
O-Acetyl-L-homoserine <=> L-Cystathionine. O-Acetyl-L-homoserine + L-Cysteine <=> L-Cystathionine + Acetate (R03217, EC 2.5.1.48). Catalysed by cystathionine gamma-synthase: metB.
4-Trimethylammoniobutanal <=> 4-Trimethylammoniobutanoate. 4-Trimethylammoniobutanal + NAD+ + H2O <=> 4-Trimethylammoniobutanoate + NADH + H+ (R03283, EC 1.2.1.3). Catalysed by aldehyde dehydrogenase (NAD+): AORI_0884, betB, AORI_4136.
3-Hydroxyphenylacetate <=> 3,4-Dihydroxyphenylacetate. 3-Hydroxyphenylacetate + Oxygen + NADH + H+ <=> 3,4-Dihydroxyphenylacetate + NAD+ + H2O (R03299, EC 1.14.14.9). Catalysed by 4-hydroxyphenylacetate 3-monooxygenase: hpaB; flavin reductase (NADH): hpaC.
2-Carboxy-2,5-dihydro-5-oxofuran-2-acetate <=> 3-Carboxy-cis,cis-muconate (R03307, EC 5.5.1.2). Catalysed by 3-carboxy-cis,cis-muconate cycloisomerase: pcaB (AORI_0350).
3-Carboxy-cis,cis-muconate <=> 3,4-Dihydroxybenzoate. 3,4-Dihydroxybenzoate + Oxygen <=> 3-Carboxy-cis,cis-muconate (R01631, EC 1.13.11.3). Catalysed by protocatechuate 3,4-dioxygenase, alpha subunit: pcaG (AORI_6019); protocatechuate 3,4-dioxygenase, beta subunit: pcaH (AORI_6020).
2-Carboxy-2,5-dihydro-5-oxofuran-2-acetate <=> 2-Oxo-2,3-dihydrofuran-5-acetate. 2-Carboxy-2,5-dihydro-5-oxofuran-2-acetate <=> 2-Oxo-2,3-dihydrofuran-5-acetate + CO2 (R03470, EC 4.1.1.44). Catalysed by 4-carboxymuconolactone decarboxylase: pcaD (AORI_6017), AORI_7109.
3'-AMP <=> Adenosine. 3'-AMP + H2O <=> Adenosine + Orthophosphate (R01562, EC 3.1.3.6). Catalysed by 5'/3'-nucleotidase: surE.
3'-UMP <=> Uridine. 3'-UMP + H2O <=> Uridine + Orthophosphate (R01877, EC 3.1.3.6). Catalysed by 5'/3'-nucleotidase: surE.
Carbamate <=> Carbamoyl phosphate. ATP + Carbamate <=> ADP + Carbamoyl phosphate (R01395, EC 6.3.5.5). Catalysed by carbamoyl-phosphate synthase large subunit: carB; carbamoyl-phosphate synthase small subunit: carA.
D-Allose 6-phosphate <=> D-Allulose 6-phosphate (R09030, EC 5.3.1.6). Catalysed by ribose 5-phosphate isomerase B: rpiB.
L-Selenocysteine <=> L-Alanine + Hydrogen selenide. L-Selenocysteine + Reduced acceptor <=> Hydrogen selenide + L-Alanine + Acceptor (R03599, EC 4.4.1.16). Catalysed by cysteine desulfurase / selenocysteine lyase: sufS (AORI_2814), iscS (AORI_5789).
2-Dehydro-3-deoxy-L-fuconate <=> L-Fuconate. L-Fuconate <=> 2-Dehydro-3-deoxy-L-fuconate + H2O (R03688, EC 4.2.1.68). Catalysed by L-fuconate dehydratase: AORI_6044.
Aminoacetone <=> Methylglyoxal. Aminoacetone + H2O + Oxygen <=> Methylglyoxal + Ammonia + Hydrogen peroxide (R02529, EC 1.4.3.21). Catalysed by primary-amine oxidase: tynA.
Phylloquinone <=> Phylloquinol. Phylloquinone + NADH + H+ <=> Phylloquinol + NAD+ (R03816, EC 1.6.5.2). Catalysed by NAD(P)H dehydrogenase (quinone): AORI_0944; NAD(P)H dehydrogenase (quinone): wrbA.
Glutaminyl-tRNA <=> L-Glutamyl-tRNA(Gln). Glutaminyl-tRNA + L-Glutamate + Orthophosphate + ADP <=> L-Glutamyl-tRNA(Gln) + L-Glutamine + ATP + H2O (R03905, EC 6.3.5.7). Catalysed by aspartyl-tRNA(Asn)/glutamyl-tRNA(Gln) amidotransferase subunit A: gatA (AORI_0066), gatA (AORI_1889), gatA (AORI_6249), gatA (AORI_6703); aspartyl-tRNA(Asn)/glutamyl-tRNA(Gln) amidotransferase subunit B: gatB (AORI_6248); aspartyl-tRNA(Asn)/glutamyl-tRNA(Gln) amidotransferase subunit C: gatC (AORI_6250).
3'-CMP <=> Cytidine. 3'-CMP + H2O <=> Cytidine + Orthophosphate (R02370, EC 3.1.3.6). Catalysed by 5'/3'-nucleotidase: surE.
2-Hydroxyglutarate <=> 2-Hydroxyglutaryl-CoA. Acetyl-CoA + 2-Hydroxyglutarate <=> Acetate + 2-Hydroxyglutaryl-CoA (R04000, EC 2.8.3.12). Catalysed by glutaconate CoA-transferase, subunit A: gctA (AORI_6023); glutaconate CoA-transferase, subunit B: gctB (AORI_6022).
3-Hydroxyisovaleryl-CoA <=> 3-Methylcrotonyl-CoA. 3-Hydroxyisovaleryl-CoA <=> 3-Methylcrotonyl-CoA + H2O (R04137, EC 4.2.1.17). Catalysed by enoyl-CoA hydratase: paaG; 3-hydroxyacyl-CoA dehydrogenase / enoyl-CoA hydratase / 3-hydroxybutyryl-CoA epimerase: fadJ.
Globoside <=> alpha-D-Galactosyl-(1->4)-beta-D-galactosyl-(1->4)-beta-D-glucosyl-(1<->1)-ceramide. alpha-D-Galactosyl-(1->4)-beta-D-galactosyl-(1->4)-beta-D-glucosyl-(1<->1)-ceramide + N-Acetyl-D-galactosamine <=> Globoside + H2O (R04184, EC 3.2.1.52). Catalysed by hexosaminidase: AORI_2027, AORI_5085, AORI_7058.
alpha-D-Galactosyl-(1->4)-beta-D-galactosyl-(1->4)-beta-D-glucosyl-(1<->1)-ceramide <=> Lactosylceramide. alpha-D-Galactosyl-(1->4)-beta-D-galactosyl-(1->4)-beta-D-glucosyl-(1<->1)-ceramide + H2O <=> D-Galactose + Lactosylceramide (R03618, EC 3.2.1.22). Catalysed by alpha-galactosidase: galA.
(2S,3S)-3-Hydroxy-2-methylbutanoyl-CoA <=> 2-Methylacetoacetyl-CoA. (2S,3S)-3-Hydroxy-2-methylbutanoyl-CoA + NAD+ <=> 2-Methylacetoacetyl-CoA + NADH + H+ (R04203, EC 1.1.1.35). Catalysed by 3-hydroxyacyl-CoA dehydrogenase / enoyl-CoA hydratase / 3-hydroxybutyryl-CoA epimerase: fadJ.
(2S,3S)-3-Hydroxy-2-methylbutanoyl-CoA <=> 2-Methylbut-2-enoyl-CoA. (2S,3S)-3-Hydroxy-2-methylbutanoyl-CoA <=> 2-Methylbut-2-enoyl-CoA + H2O (R04204, EC 4.2.1.17). Catalysed by enoyl-CoA hydratase: paaG; 3-hydroxyacyl-CoA dehydrogenase / enoyl-CoA hydratase / 3-hydroxybutyryl-CoA epimerase: fadJ.
2-Methylbut-2-enoyl-CoA <=> (S)-2-Methylbutanoyl-CoA. (S)-2-Methylbutanoyl-CoA + Acceptor <=> 2-Methylbut-2-enoyl-CoA + Reduced acceptor (R03172, EC 1.3.8.5, 1.3.8.7). Catalysed by acyl-CoA dehydrogenase: acd; short-chain 2-methylacyl-CoA dehydrogenase: bcd.
O-1-Alk-1-enyl-2-acyl-sn-glycero-3-phosphoethanolamine <=> 1-Alkenyl-2-acylglycerol. O-1-Alk-1-enyl-2-acyl-sn-glycero-3-phosphoethanolamine + H2O <=> 1-Alkenyl-2-acylglycerol + Ethanolamine phosphate (R07381, EC 3.1.4.3). Catalysed by phospholipase C: plcC.
N-Acetyl-D-galactosaminyl-(N-acetylneuraminyl)-D-galactosyl-D-glucosylceramide <=> GM3. N-Acetyl-D-galactosaminyl-(N-acetylneuraminyl)-D-galactosyl-D-glucosylceramide + H2O <=> GM3 + N-Acetyl-D-galactosamine (R04586, EC 3.2.1.52). Catalysed by hexosaminidase: AORI_2027, AORI_5085, AORI_7058.
GM3 <=> Lactosylceramide. Lactosylceramide + N-Acetylneuraminate <=> GM3 + H2O (R03491, EC 3.2.1.18). Catalysed by sialidase-1: AORI_5269.
Cortolone <=> Tetrahydrocortisone. Cortolone + NAD+ <=> Tetrahydrocortisone + NADH + H+ (R04831, EC 1.1.1.53). Catalysed by 3alpha(or 20beta)-hydroxysteroid dehydrogenase: AORI_2393.
Cortol <=> Urocortisol. Cortol + NAD+ <=> Urocortisol + NADH + H+ (R04834, EC 1.1.1.53). Catalysed by 3alpha(or 20beta)-hydroxysteroid dehydrogenase: AORI_2393.
Pregnanediol <=> Pregnanolone. Pregnanediol + NAD+ <=> Pregnanolone + NADH + H+ (R04847, EC 1.1.1.53). Catalysed by 3alpha(or 20beta)-hydroxysteroid dehydrogenase: AORI_2393.
Phenylpropanoate <=> cis-3-(Carboxy-ethyl)-3,5-cyclo-hexadiene-1,2-diol. Phenylpropanoate + Oxygen + NADH + H+ <=> cis-3-(Carboxy-ethyl)-3,5-cyclo-hexadiene-1,2-diol + NAD+ (R06782, EC 1.14.12.19). Catalysed by 3-phenylpropionate/trans-cinnamate dioxygenase ferredoxin reductase component: hcaD, AORI_6047; 3-phenylpropionate/trans-cinnamate dioxygenase ferredoxin component: hcaC.
5-Hydroxyindoleacetaldehyde <=> 5-Hydroxyindoleacetate. 5-Hydroxyindoleacetaldehyde + NAD+ + H2O <=> 5-Hydroxyindoleacetate + H+ + NADH (R04903, EC 1.2.1.3). Catalysed by aldehyde dehydrogenase (NAD+): AORI_0884, betB, AORI_4136.
L-Selenocysteine <=> L-Selenocystathionine. O-Phosphorylhomoserine + L-Selenocysteine <=> L-Selenocystathionine + Orthophosphate (R04944, EC 2.5.1.48). Catalysed by cystathionine gamma-synthase: metB.
Selenohomocysteine <=> L-Selenomethionine. Selenohomocysteine + 5-Methyltetrahydropteroyltri-L-glutamate <=> L-Selenomethionine + Tetrahydropteroyltri-L-glutamate (R09365, EC 2.1.1.13, 2.1.1.14). Catalysed by 5-methyltetrahydrofolate--homocysteine methyltransferase: metH; 5-methyltetrahydropteroyltriglutamate--homocysteine methyltransferase: metE.
L-Selenomethionine <=> Methaneselenol. L-Selenomethionine + H2O <=> Methaneselenol + Ammonia + 2-Oxobutanoate (R04770, EC 4.4.1.11). Catalysed by methionine-gamma-lyase: AORI_6522.
L-Selenomethionine <=> Selenomethionyl-tRNA(Met). ATP + L-Selenomethionine + tRNA(Met) <=> AMP + Diphosphate + Selenomethionyl-tRNA(Met) (R04773, EC 6.1.1.10). Catalysed by methionyl-tRNA synthetase: metG (AORI_3150), metG (AORI_7044).
L-Selenocysteine <=> L-Selenocystathionine. O-Succinyl-L-homoserine + L-Selenocysteine <=> L-Selenocystathionine + Succinate (R04946, EC 2.5.1.48). Catalysed by cystathionine gamma-synthase: metB.
GA2 <=> Lactosylceramide. GA2 + H2O <=> Lactosylceramide + N-Acetyl-D-galactosamine (R03492, EC 3.2.1.52). Catalysed by hexosaminidase: AORI_2027, AORI_5085, AORI_7058.
Guanosine 3'-phosphate <=> Guanosine. Guanosine 3'-phosphate + H2O <=> Guanosine + Orthophosphate (R02148, EC 3.1.3.6). Catalysed by 5'/3'-nucleotidase: surE.
trans-3-Chloroacrylic acid <=> trans-3-Chloroallyl aldehyde. trans-3-Chloroallyl aldehyde + H2O <=> trans-3-Chloroacrylic acid + 2 H+ (R05237, EC 1.2.1.3). Catalysed by aldehyde dehydrogenase (NAD+): AORI_0884, betB, AORI_4136.
trans-3-Chloroallyl aldehyde <=> trans-3-Chloro-2-propene-1-ol. trans-3-Chloro-2-propene-1-ol + NAD+ <=> trans-3-Chloroallyl aldehyde + NADH + H+ (R05233, EC 1.1.1.1). Catalysed by S-(hydroxymethyl)glutathione dehydrogenase / alcohol dehydrogenase: adh; alcohol dehydrogenase, propanol-preferring: adhP.
trans-3-Chloro-2-propene-1-ol <=> trans-1,3-Dichloropropene. trans-1,3-Dichloropropene + H2O <=> trans-3-Chloro-2-propene-1-ol + Hydrochloric acid (R05367, EC 3.8.1.5). Catalysed by haloalkane dehalogenase: dhaA (AORI_0188), dhaA (AORI_2120).
cis-3-Chloroacrylic acid <=> cis-3-Chloroallyl aldehyde. cis-3-Chloroallyl aldehyde + H2O <=> cis-3-Chloroacrylic acid + 2 H+ (R05238, EC 1.2.1.3). Catalysed by aldehyde dehydrogenase (NAD+): AORI_0884, betB, AORI_4136.
cis-3-Chloroallyl aldehyde <=> cis-3-Chloro-2-propene-1-ol. cis-3-Chloro-2-propene-1-ol + NAD+ <=> cis-3-Chloroallyl aldehyde + NADH + H+ (R05234, EC 1.1.1.1). Catalysed by S-(hydroxymethyl)glutathione dehydrogenase / alcohol dehydrogenase: adh; alcohol dehydrogenase, propanol-preferring: adhP.
cis-3-Chloro-2-propene-1-ol <=> cis-1,3-Dichloropropene. cis-1,3-Dichloropropene + H2O <=> cis-3-Chloro-2-propene-1-ol + Hydrochloric acid (R05368, EC 3.8.1.5). Catalysed by haloalkane dehalogenase: dhaA.
Chloroacetic acid <=> Chloroacetaldehyde. Chloroacetaldehyde + NAD+ + H2O <=> Chloroacetic acid + NADH + H+ (R05286, EC 1.2.1.3). Catalysed by aldehyde dehydrogenase (NAD+): AORI_0884, betB, AORI_4136.
2-Chloroethanol <=> 1,2-Dichloroethane. 1,2-Dichloroethane + H2O <=> 2-Chloroethanol + Hydrochloric acid (R05284, EC 3.8.1.5). Catalysed by haloalkane dehalogenase: dhaA.
Chloroacetic acid <=> Glycolate. Chloroacetic acid + H2O <=> Glycolate + Hydrochloric acid (R05287, EC 3.8.1.2, 3.8.1.3). Catalysed by 2-haloacid dehalogenase: AORI_3452; haloacetate dehalogenase: AORI_4968, AORI_7961.
Adipate semialdehyde <=> Adipate. Adipate semialdehyde + NADP+ + H2O <=> Adipate + NADPH + H+ (R05099, EC 1.2.1.4). Catalysed by NADP-dependent aldehyde dehydrogenase: aldH (AORI_3623), aldH (AORI_4998).
Adipyl-CoA <=> 5-Carboxy-2-pentenoyl-CoA. Adipyl-CoA + FAD <=> 5-Carboxy-2-pentenoyl-CoA + FADH2 (R06943, EC 1.3.99.-). Catalysed by acyl-CoA dehydrogenase: AORI_3357.
cis-2-Chloro-4-carboxymethylenebut-2-en-1,4-olide <=> 2-Chloromaleylacetate. cis-2-Chloro-4-carboxymethylenebut-2-en-1,4-olide + H2O <=> 2-Chloromaleylacetate (R05511, EC 3.1.1.45). Catalysed by carboxymethylenebutenolidase: AORI_0296, AORI_1726, AORI_3935.
Cobalt-precorrin 3 <=> Cobalt-precorrin 4. Cobalt-precorrin 3 + S-Adenosyl-L-methionine <=> Cobalt-precorrin 4 + S-Adenosyl-L-homocysteine (R05809, EC 2.1.1.131). Catalysed by precorrin-2 C20-methyltransferase / precorrin-3B C17-methyltransferase: cobI.
L-Allothreonine <=> Glycine. L-Allothreonine <=> Glycine + Acetaldehyde (R06171, EC 4.1.2.48). Catalysed by threonine aldolase: ltaA.
(R,R)-Tartaric acid <=> 2-Hydroxy-3-oxosuccinate. (R,R)-Tartaric acid + NAD+ <=> 2-Hydroxy-3-oxosuccinate + NADH + H+ (R06180, EC 1.1.1.93). Catalysed by tartrate dehydrogenase/decarboxylase / D-malate dehydrogenase: ttuC.
(R)-Lipoate <=> Lipoyl-AMP. ATP + (R)-Lipoate <=> Diphosphate + Lipoyl-AMP (R07770, EC 6.3.1.20). Catalysed by lipoate---protein ligase: lplA.
4-Fluorocatechol <=> 3-Fluoro-cis,cis-muconate. 4-Fluorocatechol + Oxygen <=> 3-Fluoro-cis,cis-muconate (R08115, EC 1.13.11.1). Catalysed by catechol 1,2-dioxygenase: catA.
4-Fluoromuconolactone <=> 2-Maleylacetate. 4-Fluoromuconolactone + H2O <=> 2-Maleylacetate + Hydrofluoric acid (R08121, EC 3.1.1.45). Catalysed by carboxymethylenebutenolidase: AORI_0296, AORI_1726, AORI_3935.
FADH2 <=> FAD. FADH2 + NAD+ <=> FAD + NADH + H+ (R09748, EC 1.5.1.36). Catalysed by flavin reductase (NADH): hpaC.
Reduced riboflavin <=> Riboflavin. Reduced riboflavin + NAD+ <=> Riboflavin + NADH + H+ (R09750, EC 1.5.1.36). Catalysed by flavin reductase (NADH): hpaC.
1D-chiro-Inositol <=> 1-Keto-D-chiro-inositol. 1D-chiro-Inositol + NAD+ <=> 1-Keto-D-chiro-inositol + NADH + H+ (R09951, EC 1.1.1.369). Catalysed by myo-inositol 2-dehydrogenase / D-chiro-inositol 1-dehydrogenase: iolG.
Linamarin <=> Acetone cyanohydrin. Linamarin + H2O <=> Acetone cyanohydrin + beta-D-Glucose (R10040, EC 3.2.1.21). Catalysed by beta-glucosidase: AORI_0933, AORI_4858; beta-glucosidase: bglB, AORI_3871.
Propan-2-ol <=> Acetone. Propan-2-ol + NAD+ <=> Acetone + NADH + H+ (R10703, EC 1.1.1.-). Catalysed by alcohol dehydrogenase: AORI_4596.
L-Allothreonine <=> L-2-Amino-3-oxobutanoic acid. L-Allothreonine + NADP+ <=> L-2-Amino-3-oxobutanoic acid + NADPH + H+ (R10851, EC 1.1.1.381). Catalysed by 3-hydroxy acid dehydrogenase / malonic semialdehyde reductase: AORI_1817.
(S)-2-Aminobutanoate <=> 2-Oxobutanoate. (S)-2-Aminobutanoate + 2-Oxoglutarate <=> 2-Oxobutanoate + L-Glutamate (R10991, EC 2.6.1.42). Catalysed by branched-chain amino acid aminotransferase: ilvE.
(S)-2-Aminobutanoate <=> gamma-L-Glutamyl-L-2-aminobutyrate. ATP + L-Glutamate + (S)-2-Aminobutanoate <=> ADP + Orthophosphate + gamma-L-Glutamyl-L-2-aminobutyrate (R10993, EC 6.3.2.2). Catalysed by glutamate---cysteine ligase: gshA.
(R)-Lipoate <=> Enzyme N6-(lipoyl)lysine. ATP + (R)-Lipoate + [Lipoyl-carrier protein]-L-lysine <=> Protein N6-(lipoyl)lysine + AMP + Diphosphate (R11143, EC 6.3.1.20). Catalysed by lipoate---protein ligase: lplA.
(R)-Lipoate <=> Lipoylprotein. ATP + (R)-Lipoate + Glycine cleavage system H <=> Lipoylprotein + AMP + Diphosphate (R12433, EC 6.3.1.20). Catalysed by lipoate---protein ligase: lplA.
Dihydrolipoate <=> Dihydrolipoyl-AMP. ATP + Dihydrolipoate <=> Dihydrolipoyl-AMP + Diphosphate (R12434). Catalysed by lipoate---protein ligase: lplA.
Bilirubin <=> Biliverdin. Bilirubin + Oxidised coenzyme F420-(gamma-Glu)n <=> Biliverdin + Reduced coenzyme F420-(gamma-Glu)n (R12481, EC 1.3.98.-). Catalysed by F420H(2)-dependent biliverdin reductase: AORI_1600.
Daidzin <=> Daidzein. Daidzin + H2O <=> Daidzein + beta-D-Glucose (R13051, EC 3.2.1.21). Catalysed by beta-glucosidase: AORI_0933, AORI_4858; beta-glucosidase: bglB, AORI_3871.
2-Aminoethylphosphonate <=> Phosphonoacetaldehyde. 2-Aminoethylphosphonate + Oxygen + H2O <=> Phosphonoacetaldehyde + Ammonia + Hydrogen peroxide (R13389, EC 1.5.3.27). Catalysed by 2-(methylaminoethyl)phosphonate oxidase: AORI_2540.
D-Cysteate <=> Pyruvate. D-Cysteate + H2O <=> Pyruvate + HSO3- + Ammonia (R13759). Catalysed by L-cysteate sulfo-lyase: dcyD.
Acyl-[acyl-carrier protein] + Malonyl-[acyl-carrier protein] <=> 3-Oxoacyl-[acyl-carrier protein] + CO2 + Acyl-carrier protein (R02768, EC 2.3.1.179). Catalysed by 3-oxoacyl-[acyl-carrier-protein] synthase II: fabF2, fabF, AORI_6604, AORI_6605, AORI_6606, AORI_6607.
1,3,4,6-Tetrachloro-1,4-cyclohexadiene + H2O <=> 2,4,5-Trichloro-2,5-cyclohexadiene-1-ol + Hydrochloric acid (R05369, EC 3.8.1.5). Catalysed by haloalkane dehalogenase: dhaA.
2,4,5-Trichloro-2,5-cyclohexadiene-1-ol + H2O <=> 2,5-Dichloro-2,5-cyclohexadiene-1,4-diol + Hydrochloric acid (R05370, EC 3.8.1.5). Catalysed by haloalkane dehalogenase: dhaA.

Other genes on the map
desC (AORI_2805): stearoyl-CoA desaturase (delta-9 desaturase) [K00507; EC 1.14.19.1]
desC (AORI_6307): stearoyl-CoA desaturase (delta-9 desaturase) [K00507; EC 1.14.19.1]
desC (AORI_7023): stearoyl-CoA desaturase (delta-9 desaturase) [K00507; EC 1.14.19.1]
AORI_1932: hypothetical protein [K01822; EC 5.3.3.1]
atpB (AORI_6566): F-type H+-transporting ATPase subunit a [K02108]
atpF (AORI_6564): F-type H+-transporting ATPase subunit b [K02109]
atpE (AORI_6565): F-typeH+-transporting ATPase subunit c [K02110]
atpA (AORI_6562): F-type H+-transporting ATPase subunit alpha [K02111; EC 7.1.2.2, 7.2.2.1]
atpD (AORI_6560): F-type H+-transporting ATPase subunit beta [K02112; EC 7.1.2.2, 7.2.2.1]
atpH (AORI_6563): F-type H+-transporting ATPase subunit delta [K02113]
atpC (AORI_6559): F-type H+-transporting ATPase subunit epsilon [K02114]
atpG (AORI_6561): F-type H+-transporting ATPase subunit gamma [K02115]
coxA (AORI_5260): cytochrome c oxidase subunit I [K02274; EC 7.1.1.9]
coxA (AORI_5511): cytochrome c oxidase subunit I [K02274; EC 7.1.1.9]
coxA (AORI_6509): cytochrome c oxidase subunit I [K02274; EC 7.1.1.9]
coxB (AORI_5737): cytochrome c oxidase subunit II [K02275; EC 7.1.1.9]
coxC (AORI_5728): cytochrome c oxidase subunit III [K02276; EC 7.1.1.9]
AORI_4658: hypothetical protein [K02637]
ftsI (AORI_2292): cell division protein FtsI (penicillin-binding protein 3) [K03587; EC 3.4.16.4]
ndh (AORI_3128): NADH dehydrogenase [K03885; EC 1.6.5.9]
ndh (AORI_6290): FAD-dependent pyridine nucleotide-disulfide oxidoreductase [K03885; EC 1.6.5.9]
ndh (AORI_6981): NADH dehydrogenase [K03885; EC 1.6.5.9]
qcrC (AORI_5727): ubiquinol-cytochrome c reductase cytochrome c subunit [K03889; EC 7.1.1.8]
qcrA (AORI_5726): ubiquinol-cytochrome c reductase iron-sulfur subunit [K03890; EC 7.1.1.8]
qcrB (AORI_5725): ubiquinol-cytochrome c reductase cytochrome b subunit [K03891; EC 7.1.1.8]
AORI_0046: peptidoglycan glycosyltransferase [K05364]
dacC (AORI_0850): D-alanyl-D-alanine carboxypeptidase (penicillin-binding protein 5/6) [K07258; EC 3.4.16.4]
dacB (AORI_7525): D-alanyl-D-alanine carboxypeptidase [K07259; EC 3.4.16.4, 3.4.21.-]
vanY (AORI_2620): peptidase M15B and M15C dd-carboxypeptidase VanY/endolysin [K07260; EC 3.4.17.14]
AORI_1394: glucose/sorbosone dehydrogenase [K08738]
pvdA (AORI_3148): L-ornithine N5-oxygenase [K10531; EC 1.14.13.195, 1.14.13.196]
AORI_3674: lysine/ornithine N-monooxygenase [K10531; EC 1.14.13.195, 1.14.13.196]
AORI_4819: polyketide synthase 13 [K12437]
aftB (AORI_6374): arabinofuranosyltransferase [K13687; EC 2.4.2.-]
aftB (AORI_8022): arabinofuranosyltransferase [K13687; EC 2.4.2.-]
AORI_4619: DoxX family protein [K16937; EC 1.8.5.2]
AORI_1858: hypothetical protein [K21160]
AORI_1833: enediyne biosynthesis protein [K21161]
AORI_1834: ASPIC/UnbV domain-containing protein [K21162]
AORI_1835: hypothetical protein [K21163]
AORI_1836: cytochrome P450 [K21164]
AORI_1837: hypothetical protein [K21165]
AORI_1838: oxidoreductase [K21166]
AORI_6954: wyosine base formation [K21167]
AORI_5335: oxidase [K21297; EC 1.5.1.36]
AORI_4872: acid phosphatase [K21302; EC 3.1.3.64]
AORI_5822: fatty acid desaturase [K22769; EC 1.14.19.-]
AORI_5821: ferredoxin reductase [K22770]
AORI_5736: hypothetical protein [K27109; EC 7.1.1.9]

Modules complete in this genome
Valine/isoleucine biosynthesis, pyruvate => valine / 2-oxobutanoate => isoleucine (M00019)
Serine biosynthesis, glycerate-3P => serine (M00020)
GABA (gamma-Aminobutyrate) shunt (M00027)
C10-C20 isoprenoid biosynthesis, bacteria (M00364)
C10-C20 isoprenoid biosynthesis, archaea (M00365)
Histidine biosynthesis, PRPP => histidine (M00026)
Ornithine biosynthesis, glutamate => ornithine (M00028)
Methionine degradation (M00035)
De novo purine biosynthesis, PRPP + glutamine => IMP (M00048)
Adenine ribonucleotide biosynthesis, IMP => ADP,ATP (M00049)
Guanine ribonucleotide biosynthesis, IMP => GDP,GTP (M00050)
Pyrimidine ribonucleotide biosynthesis, UMP => UDP/UTP,CDP/CTP (M00052)
Polyamine biosynthesis, arginine => ornithine => putrescine (M00134)
Ectoine biosynthesis, aspartate => ectoine (M00033)
Deoxyribonucleotide biosynthesis, ADP/GDP/CDP/UDP => dATP/dGTP/dCTP/dUTP (M00053)
Leucine degradation, leucine => acetoacetate + acetyl-CoA (M00036)
beta-Oxidation, acyl-CoA synthesis (M00086)
NADH:quinone oxidoreductase, prokaryotes (M00144)
Succinate dehydrogenase, prokaryotes (M00149)
Citrate cycle, first carbon oxidation, oxaloacetate => 2-oxoglutarate (M00010)
Citrate cycle, second carbon oxidation, 2-oxoglutarate => oxaloacetate (M00011)
Glyoxylate cycle (M00012)
Glycolysis, core module involving three-carbon compounds (M00002)
Gluconeogenesis, oxaloacetate => fructose-6P (M00003)
Pentose phosphate pathway (Pentose phosphate cycle) (M00004)
PRPP biosynthesis, ribose-5P => PRPP (M00005)
Pentose phosphate pathway, oxidative phase, glucose-6P => ribulose-5P (M00006)
Glycolysis (Embden-Meyerhof pathway), glucose => pyruvate (M00001)
NAD biosynthesis, aspartate => quinolinate => NAD (M00115)
Pentose phosphate pathway, non-oxidative phase, fructose-6P => ribose-5P (M00007)
Entner-Doudoroff pathway, glucose-6P => glyceraldehyde-3P + pyruvate (M00008)
Citrate cycle (TCA cycle, Krebs cycle) (M00009)
Proline biosynthesis, glutamate => proline (M00015)
Lysine biosynthesis, succinyl-DAP pathway, aspartate => lysine (M00016)
Threonine biosynthesis, aspartate => homoserine => threonine (M00018)
Coenzyme A biosynthesis, pantothenate => CoA (M00120)
Cobalamin biosynthesis, cobyrinate a,c-diamide => cobalamin (M00122)
Biotin biosynthesis, pimeloyl-ACP/CoA => biotin (M00123)
C5 isoprenoid biosynthesis, non-mevalonate pathway (M00096)
Lycopene biosynthesis, geranylgeranyl-PP => lycopene (M00097)
Propanoyl-CoA metabolism, propanoyl-CoA => succinyl-CoA (M00741)
Assimilatory sulfate reduction, sulfate => H2S (M00176)
Cytochrome bc1 complex respiratory unit (M00151)
Cytochrome c oxidase, prokaryotes (M00155)
Galactonate degradation, De Ley-Doudoroff pathway, galactonate => glycerate-3P (M00552)
Betaine biosynthesis, choline => betaine (M00555)
Glycine cleavage system (M00621)
Isoleucine biosynthesis, threonine => 2-oxobutanoate => isoleucine (M00570)
F-type ATPase, prokaryotes and chloroplasts (M00157)
Leucine biosynthesis, 2-oxoisovalerate => 2-oxoisocaproate (M00432)
Pyruvate oxidation, pyruvate => acetyl-CoA (M00307)
beta-Oxidation (M00087)
Phosphatidylcholine (PC) biosynthesis, PE => PC (M00091)
Phosphatidylethanolamine (PE) biosynthesis, PA => PS => PE (M00093)
9-membered enediyne core biosynthesis, malonyl-CoA => 3-hydroxyhexadeca-4,6,8,10,12,14-hexaenoyl-ACP => 9-membered enediyne core (M00824)
Arginine biosynthesis, ornithine => arginine (M00844)
Siroheme biosynthesis, glutamyl-tRNA => siroheme (M00846)
dTDP-L-Rha biosynthesis, Glc-1P => dTDP-L-Rha (M00793)
Glycogen biosynthesis, glucose-1P => glycogen/starch (M00854)
Lipoic acid biosynthesis, plants and bacteria, octanoyl-ACP => dihydrolipoyl-E2/H (M00881)
Pyrimidine deoxyribonucleotide biosynthesis, UDP => dTTP (M00938)
Proline degradation, proline => glutamate (M00970)
Proline metabolism (M00972)
Heme biosynthesis, bacteria, glutamyl-tRNA => coproporphyrin III => heme (M00926)
Cobalamin biosynthesis, aerobic, uroporphyrinogen III => precorrin 2 => cobyrinate a,c-diamide (M00925)
UDP-GlcNAc biosynthesis, prokaryotes, Fru-6P => UDP-GlcNAc (M00909)
Pyridoxal phosphate biosynthesis, R5P + glyceraldehyde-3P + glutamine => pyridoxal-P (M00916)
UDP-MurNAc biosynthesis, Fru-6P => UDP-MurNAc (M00995)
Ornithine-ammonia cycle (M00978)
Galactofuranan biosynthesis, decaprenyl phosphate + UDP-GlcNAc (+ dTDP-Rha/UDP-Galf) => GL-5 (M00888)
UDP-Galf biosynthesis, UDP-Glc => UDP-Galf (M01004)
